Biosynthesis of secondary metabolites - Escherichia coli O55:H7 CB9615 (EPEC) (part 2 of 3)
KEGG pathway eok01110
Organism: Escherichia coli O55:H7 CB9615 (EPEC) (Prokaryotes > Bacteria > Enterobacteria > Escherichia)
Genes are placed on KEGG's reference pathway by orthology. The organism may not use every step.

Pantothenate biosynthesis, valine/L-aspartate => pantothenate (module M00119, complete in this genome)
2. 3-Methyl-2-oxobutanoic acid <=> 2-Dehydropantoate. 5,10-Methylenetetrahydrofolate + 3-Methyl-2-oxobutanoic acid + H2O <=> Tetrahydrofolate + 2-Dehydropantoate (R01226, EC 2.1.2.11). Catalysed by 3-methyl-2-oxobutanoate hydroxymethyltransferase: panB (G2583_0138).
3. 2-Dehydropantoate <=> (R)-Pantoate. (R)-Pantoate + NADP+ <=> 2-Dehydropantoate + NADPH + H+ (R02472, EC 1.1.1.169). Catalysed by 2-dehydropantoate 2-reductase: panE (G2583_0537).
4. New starting compound: L-Aspartate <=> beta-Alanine. L-Aspartate <=> beta-Alanine + CO2 (R00489, EC 4.1.1.11, 4.1.1.15). Catalysed by aspartate 1-decarboxylase: panD (G2583_0135); glutamate decarboxylase: gadB (G2583_1856), gadA (G2583_4253).
5. (R)-Pantoate + beta-Alanine <=> Pantothenate. ATP + (R)-Pantoate + beta-Alanine <=> AMP + Diphosphate + Pantothenate (R02473, EC 6.3.2.1). Catalysed by pantoate--beta-alanine ligase: panC (G2583_0137).

Leucine biosynthesis, 2-oxoisovalerate => 2-oxoisocaproate (module M00432, complete in this genome)
1. 3-Methyl-2-oxobutanoic acid + Acetyl-CoA <=> alpha-Isopropylmalate. alpha-Isopropylmalate + CoA <=> Acetyl-CoA + 3-Methyl-2-oxobutanoic acid + H2O (R01213, EC 2.3.3.13). Catalysed by 2-isopropylmalate synthase: leuA (G2583_0078).
2. alpha-Isopropylmalate <=> (2R,3S)-3-Isopropylmalate. alpha-Isopropylmalate <=> 2-Isopropylmaleate + H2O (R03968, EC 4.2.1.33). Catalysed by 3-isopropylmalate/(R)-2-methylmalate dehydratase large subunit: leuC (G2583_0076); 3-isopropylmalate/(R)-2-methylmalate dehydratase small subunit: leuD (G2583_0075). Then: (2R,3S)-3-Isopropylmalate <=> 2-Isopropylmaleate + H2O (R04001, EC 4.2.1.33). Catalysed by 3-isopropylmalate/(R)-2-methylmalate dehydratase large subunit: leuC; 3-isopropylmalate/(R)-2-methylmalate dehydratase small subunit: leuD.
3. (2R,3S)-3-Isopropylmalate => 4-Methyl-2-oxopentanoate. (2R,3S)-3-Isopropylmalate + NAD+ <=> (2S)-2-Isopropyl-3-oxosuccinate + NADH + H+ (R04426, EC 1.1.1.85). Catalysed by 3-isopropylmalate dehydrogenase: leuB (G2583_0077). Then: 4-Methyl-2-oxopentanoate + CO2 <=> (2S)-2-Isopropyl-3-oxosuccinate (R01652). Non-enzymatic.

Phenylalanine biosynthesis, chorismate => phenylpyruvate => phenylalanine (module M00024, complete in this genome)
1. Chorismate <=> Prephenate (R01715, EC 5.4.99.5). Catalysed by chorismate mutase / prephenate dehydratase: pheA (G2583_3181); chorismate mutase / prephenate dehydrogenase: tyrA (G2583_3182).
2. Prephenate <=> Phenylpyruvate. Prephenate <=> Phenylpyruvate + H2O + CO2 (R01373, EC 4.2.1.51). Catalysed by chorismate mutase / prephenate dehydratase: pheA.
3. Phenylpyruvate <=> L-Phenylalanine. L-Phenylalanine + 2-Oxoglutarate <=> Phenylpyruvate + L-Glutamate (R00694, EC 2.6.1.1, 2.6.1.57, 2.6.1.9). Catalysed by aspartate aminotransferase: aspC (G2583_1163); histidinol-phosphate aminotransferase: hisC; aromatic-amino-acid transaminase: tyrB (G2583_4878).

Cysteine biosynthesis, serine => cysteine (module M00021, complete in this genome)
1. L-Serine <=> O-Acetyl-L-serine. L-Serine + Acetyl-CoA <=> O-Acetyl-L-serine + CoA (R00586, EC 2.3.1.30). Catalysed by serine O-acetyltransferase: cysE (G2583_4346), G2583_pO550082.
2. O-Acetyl-L-serine + Hydrogen sulfide <=> L-Cysteine. O-Acetyl-L-serine + Hydrogen sulfide <=> L-Cysteine + Acetate (R00897, EC 2.5.1.47). Catalysed by cysteine synthase: cysK (G2583_2946).

C10-C20 isoprenoid biosynthesis, bacteria (module M00364, complete in this genome)
1. Dimethylallyl diphosphate + Isopentenyl diphosphate <=> Geranyl diphosphate. Dimethylallyl diphosphate + Isopentenyl diphosphate <=> Diphosphate + Geranyl diphosphate (R01658, EC 2.5.1.1). Catalysed by farnesyl diphosphate synthase: ispA (G2583_0533).
2. Geranyl diphosphate + Isopentenyl diphosphate <=> trans,trans-Farnesyl diphosphate. Geranyl diphosphate + Isopentenyl diphosphate <=> Diphosphate + trans,trans-Farnesyl diphosphate (R02003, EC 2.5.1.10). Catalysed by farnesyl diphosphate synthase: ispA.
3. trans,trans-Farnesyl diphosphate + Isopentenyl diphosphate <=> Geranylgeranyl diphosphate. Reaction R02061. No gene is listed for this step.

Lysine biosynthesis, DAP aminotransferase pathway, aspartate => lysine (module M00527, partly present)
1. L-Aspartate <=> 4-Phospho-L-aspartate. Reaction R00480 (lysC, thrA, metL), as in step 1 of module M00018.
2. 4-Phospho-L-aspartate <=> L-Aspartate 4-semialdehyde. Reaction R02291 (asd), as in step 2 of module M00018.
3. L-Aspartate 4-semialdehyde <=> (2S,4S)-4-Hydroxy-2,3,4,5-tetrahydrodipicolinate. L-Aspartate 4-semialdehyde + Pyruvate <=> (2S,4S)-4-Hydroxy-2,3,4,5-tetrahydrodipicolinate + H2O (R10147, EC 4.3.3.7). Catalysed by 4-hydroxy-tetrahydrodipicolinate synthase: dapA (G2583_3001).
4. (2S,4S)-4-Hydroxy-2,3,4,5-tetrahydrodipicolinate <=> 2,3,4,5-Tetrahydrodipicolinate. 2,3,4,5-Tetrahydrodipicolinate + NAD+ + H2O <=> (2S,4S)-4-Hydroxy-2,3,4,5-tetrahydrodipicolinate + NADH + H+ (R04198, EC 1.17.1.8). Catalysed by 4-hydroxy-tetrahydrodipicolinate reductase: dapB (G2583_0032). Alternatively: 2,3,4,5-Tetrahydrodipicolinate + NADP+ + H2O <=> (2S,4S)-4-Hydroxy-2,3,4,5-tetrahydrodipicolinate + NADPH + H+ (R04199, EC 1.17.1.8). Catalysed by 4-hydroxy-tetrahydrodipicolinate reductase: dapB.
5. 2,3,4,5-Tetrahydrodipicolinate <=> LL-2,6-Diaminoheptanedioate. Reaction R07613. No gene is listed for this step.
6. LL-2,6-Diaminoheptanedioate <=> meso-2,6-Diaminoheptanedioate (R02735, EC 5.1.1.7). Catalysed by diaminopimelate epimerase: dapF (G2583_4606).
7. meso-2,6-Diaminoheptanedioate <=> L-Lysine. meso-2,6-Diaminoheptanedioate <=> L-Lysine + CO2 (R00451, EC 4.1.1.20). Catalysed by diaminopimelate decarboxylase: lysA (G2583_3495).

Ornithine-ammonia cycle (module M00978, partly present)
1. Ammonia <=> L-Glutamine. ATP + L-Glutamate + Ammonia <=> ADP + Orthophosphate + L-Glutamine (R00253, EC 6.3.1.2). Catalysed by glutamine synthetase: glnA (G2583_4670).
2. L-Glutamine <=> Carbamoyl phosphate. 2 ATP + L-Glutamine + HCO3- + H2O <=> 2 ADP + Orthophosphate + L-Glutamate + Carbamoyl phosphate (R00575, EC 6.3.5.5). Catalysed by carbamoyl-phosphate synthase large subunit: carB (G2583_0034); carbamoyl-phosphate synthase small subunit: carA (G2583_0033).
3. Carbamoyl phosphate <=> L-Citrulline. Carbamoyl phosphate + L-Ornithine <=> Orthophosphate + L-Citrulline (R01398, EC 2.1.3.3). Catalysed by ornithine carbamoyltransferase: argI (G2583_5084).
4. L-Citrulline <=> N-(L-Arginino)succinate. ATP + L-Citrulline + L-Aspartate <=> AMP + Diphosphate + N-(L-Arginino)succinate (R01954, EC 6.3.4.5). Catalysed by argininosuccinate synthase: argG (G2583_3897).
5. N-(L-Arginino)succinate <=> L-Arginine. N-(L-Arginino)succinate <=> Fumarate + L-Arginine (R01086, EC 4.3.2.1). Catalysed by argininosuccinate lyase: argH (G2583_4772).
6. L-Arginine <=> CO2 + Ammonia. Reaction R13308. No gene is listed for this step.

Trehalose biosynthesis, D-glucose-1P => trehalose (module M00565, partly present)
1. D-Glucose 1-phosphate <=> ADP-glucose. ATP + D-Glucose 1-phosphate <=> Diphosphate + ADP-glucose (R00948, EC 2.7.7.27). Catalysed by glucose-1-phosphate adenylyltransferase: glgC (G2583_4131).
2. ADP-glucose <=> Amylose. ADP-glucose + Amylose <=> ADP + Amylose (R02421, EC 2.4.1.21). Catalysed by starch synthase: glgA (G2583_4130).
3. Amylose <=> Starch (R02110, EC 2.4.1.18). Catalysed by 1,4-alpha-glucan branching enzyme: glgB (G2583_4133).
4. Starch <=> Maltodextrin. Reaction R11261. No gene is listed for this step.
5. Maltodextrin <=> 1-alpha-D-[(1->4)-alpha-D-Glucosyl](n-1)-alpha-D-glucopyranoside. Reaction R01824. No gene is listed for this step.
6. 1-alpha-D-[(1->4)-alpha-D-Glucosyl](n-1)-alpha-D-glucopyranoside <=> alpha,alpha-Trehalose. Reaction R11256. No gene is listed for this step.

dTDP-L-Rha biosynthesis, Glc-1P => dTDP-L-Rha (module M00793, partly present)
1. D-Glucose 1-phosphate <=> dTDP-glucose. dTTP + D-Glucose 1-phosphate <=> Diphosphate + dTDP-glucose (R02328, EC 2.7.7.24). Catalysed by glucose-1-phosphate thymidylyltransferase: rffH (G2583_4583).
2. dTDP-glucose <=> dTDP-4-oxo-6-deoxy-D-glucose. dTDP-glucose <=> dTDP-4-oxo-6-deoxy-D-glucose + H2O (R06513, EC 4.2.1.46). Catalysed by dTDP-glucose 4,6-dehydratase: rffG (G2583_4582).
3. dTDP-4-oxo-6-deoxy-D-glucose <=> dTDP-4-dehydro-beta-L-rhamnose. Reaction R06514. No gene is listed for this step.
4. dTDP-4-dehydro-beta-L-rhamnose <=> dTDP-L-rhamnose. Reaction R02777. No gene is listed for this step.

Further reactions
* 3-Oxo-OPC8-CoA <=> OPC6-CoA. OPC6-CoA + Acetyl-CoA <=> CoA + 3-Oxo-OPC8-CoA (R07891, EC 2.3.1.16). Catalysed by acetyl-CoA acyltransferase: fadI (G2583_2878), fadA (G2583_4643).
* 3-Oxo-OPC6-CoA <=> OPC4-CoA. OPC4-CoA + Acetyl-CoA <=> CoA + 3-Oxo-OPC6-CoA (R07895, EC 2.3.1.16). Catalysed by acetyl-CoA acyltransferase: fadI, fadA.
* 3-Oxo-OPC4-CoA <=> (+)-7-Isojasmonic acid CoA. (+)-7-Isojasmonic acid CoA + Acetyl-CoA <=> CoA + 3-Oxo-OPC4-CoA (R07899, EC 2.3.1.16). Catalysed by acetyl-CoA acyltransferase: fadI, fadA.
* Acetyl-CoA <=> Acetoacetyl-CoA. 2 Acetyl-CoA <=> CoA + Acetoacetyl-CoA (R00238, EC 2.3.1.16, 2.3.1.9). Catalysed by acetyl-CoA C-acetyltransferase: yqeF (G2583_3501); acetyl-CoA acyltransferase: fadI, fadA.
* trans-Anhydromevalonate 5-phosphate <=> Isopentenyl phosphate. trans-Anhydromevalonate 5-phosphate <=> Isopentenyl phosphate + CO2 (R12895, EC 4.1.1.126). Catalysed by flavin prenyltransferase: ubiX, padI.
* 2-Phosphoglycolate <=> Glycolate. 2-Phosphoglycolate + H2O <=> Glycolate + Orthophosphate (R01334, EC 3.1.3.18). Catalysed by phosphoglycolate phosphatase: gph (G2583_4082).
* Glycolate + Oxygen <=> Glyoxylate + Hydrogen peroxide (R00475, EC 1.1.3.15). Catalysed by glycolate dehydrogenase FAD-linked subunit: glcD (G2583_3698); glycolate dehydrogenase FAD-binding subunit: glcE (G2583_3697); glycolate dehydrogenase iron-sulfur subunit: glcF (G2583_3696).
* Hydrogen peroxide <=> Oxygen. 2 Hydrogen peroxide <=> Oxygen + 2 H2O (R00009, EC 1.11.1.6). Catalysed by catalase: katE (G2583_2178).
* Glycine <=> L-Serine. 5,10-Methylenetetrahydrofolate + Glycine + H2O <=> Tetrahydrofolate + L-Serine (R00945, EC 2.1.2.1). Catalysed by glycine hydroxymethyltransferase: glyA (G2583_3081).
* Hydroxypyruvate <=> D-Glycerate. D-Glycerate + NAD+ <=> Hydroxypyruvate + NADH + H+ (R01388, EC 1.1.1.81). Catalysed by glyoxylate/hydroxypyruvate/2-ketogluconate reductase: ghrB (G2583_4295); glyoxylate/hydroxypyruvate reductase: ghrA (G2583_1291).
* Hydroxypyruvate <=> D-Glycerate. D-Glycerate + NADP+ <=> Hydroxypyruvate + NADPH + H+ (R01392, EC 1.1.1.79, 1.1.1.81). Catalysed by glyoxylate/hydroxypyruvate/2-ketogluconate reductase: ghrB; glyoxylate/hydroxypyruvate reductase: ghrA.
* Glycine <=> Ammonia. Glycine + Tetrahydrofolate + NAD+ <=> 5,10-Methylenetetrahydrofolate + Ammonia + CO2 + NADH + H+ (R01221, EC 1.4.1.27). Catalysed by glycine cleavage system P protein (glycine dehydrogenase): gcvP (G2583_3555); dihydrolipoyl dehydrogenase: lpd (G2583_0120); glycine cleavage system T protein (aminomethyltransferase): gcvT (G2583_3557); glycine cleavage system H protein: gcvH (G2583_3556).
* 3,4-Dihydroxy-L-phenylalanine <=> 4,5-seco-Dopa. 3,4-Dihydroxy-L-phenylalanine + Oxygen <=> 4,5-seco-Dopa (R08836, EC 1.13.11.-). Catalysed by 4,5-DOPA dioxygenase extradiol: ygiD (G2583_3765).
* D-Fructose 6-phosphate <=> D-Mannose 6-phosphate. D-Mannose 6-phosphate <=> D-Fructose 6-phosphate (R00772, EC 5.3.1.8). Catalysed by mannose-6-phosphate isomerase: manA (G2583_2007).
* D-Mannose 6-phosphate <=> D-Mannose 1-phosphate (R01818, EC 5.4.2.8). Catalysed by phosphomannomutase: manB (G2583_2559), cpsG (G2583_2571).
* D-Mannose 1-phosphate <=> GDP-mannose. GTP + D-Mannose 1-phosphate <=> Diphosphate + GDP-mannose (R00885, EC 2.7.7.13). Catalysed by mannose-1-phosphate guanylyltransferase: manC (G2583_2560), cpsB (G2583_2572).
* Anthraniloyl-CoA <=> 2-Methylquinolin-4-ol. Anthraniloyl-CoA + 2 Malonyl-CoA <=> 2-Methylquinolin-4-ol + 3 CO2 + 3 CoA (R12049, EC 2.3.1.-). Catalysed by acyl carrier protein: G2583_1278, acpP (G2583_1354), G2583_3703, G2583_4182, acyl (G2583_4183).
* Indoleglycerol phosphate <=> Indole. Indoleglycerol phosphate <=> Indole + D-Glyceraldehyde 3-phosphate (R02340, EC 4.2.1.20). Catalysed by tryptophan synthase alpha chain: trpA; tryptophan synthase beta chain: trpB.
* L-Methionine <=> S-Adenosyl-L-methionine. Orthophosphate + Diphosphate + S-Adenosyl-L-methionine <=> ATP + L-Methionine + H2O (R00177, EC 2.5.1.6). Catalysed by S-adenosylmethionine synthetase: metK (G2583_3601).
* Prephenate <=> L-Arogenate. Oxaloacetate + L-Arogenate <=> L-Aspartate + Prephenate (R01731, EC 2.6.1.57). Catalysed by aromatic-amino-acid transaminase: tyrB.
* L-Arogenate <=> L-Phenylalanine. L-Arogenate <=> L-Phenylalanine + H2O + CO2 (R00691, EC 4.2.1.51). Catalysed by chorismate mutase / prephenate dehydratase: pheA.
* L-Lysine <=> Cadaverine. L-Lysine <=> Cadaverine + CO2 (R00462, EC 4.1.1.18). Catalysed by lysine decarboxylase: ldcC (G2583_0189), cadA (G2583_4958).
* L-Glutamate + L-Cysteine => gamma-L-Glutamyl-L-cysteine. ATP + L-Glutamate + L-Cysteine <=> ADP + Orthophosphate + gamma-L-Glutamyl-L-cysteine (R00894, EC 6.3.2.2). Catalysed by glutamate---cysteine ligase: gshA (G2583_3336).
* trans,trans-Farnesyl diphosphate <=> di-trans,poly-cis-Undecaprenyl diphosphate. trans,trans-Farnesyl diphosphate + 8 Isopentenyl diphosphate <=> di-trans,poly-cis-Undecaprenyl diphosphate + 8 Diphosphate (R06447, EC 2.5.1.31). Catalysed by undecaprenyl diphosphate synthase: ispU (G2583_0177).
* trans,trans-Farnesyl diphosphate <=> all-trans-Octaprenyl diphosphate. trans,trans-Farnesyl diphosphate + 5 Isopentenyl diphosphate <=> all-trans-Octaprenyl diphosphate + 5 Diphosphate (R09248, EC 2.5.1.90). Catalysed by octaprenyl-diphosphate synthase: ispB (G2583_3912).
* Acyl-carrier protein + Malonyl-CoA <=> Malonyl-[acyl-carrier protein]. Malonyl-CoA + Acyl-carrier protein <=> CoA + Malonyl-[acyl-carrier protein] (R01626, EC 2.3.1.39). Catalysed by [acyl-carrier-protein] S-malonyltransferase: G2583_1288, fabD (G2583_1352).
* Acetyl-CoA <=> Malonyl-CoA. ATP + Acetyl-CoA + HCO3- <=> ADP + Orthophosphate + Malonyl-CoA (R00742, EC 6.4.1.2). Catalysed by acetyl-CoA carboxylase, biotin carboxylase subunit: accC (G2583_3975); acetyl-CoA carboxylase carboxyl transferase subunit alpha: accA (G2583_0188); acetyl-CoA carboxylase carboxyl transferase subunit beta: accD (G2583_2853); acetyl-CoA carboxylase biotin carboxyl carrier protein: accB (G2583_3974).
* Acetate <=> Acetyl-CoA. ATP + Acetate + CoA <=> AMP + Diphosphate + Acetyl-CoA (R00235, EC 6.2.1.1). Catalysed by acetyl-CoA synthetase: acs (G2583_4894).
* Propanoyl-CoA + Acetyl-CoA <=> 2-Methylacetoacetyl-CoA. Propanoyl-CoA + Acetyl-CoA <=> CoA + 2-Methylacetoacetyl-CoA (R00927, EC 2.3.1.16). Catalysed by acetyl-CoA acyltransferase: fadI, fadA.
* cis-beta-D-Glucosyl-2-hydroxycinnamate <=> cis-2-Hydroxycinnamate. cis-beta-D-Glucosyl-2-hydroxycinnamate + H2O <=> cis-2-Hydroxycinnamate + D-Glucose (R04998, EC 3.2.1.21). Catalysed by beta-glucosidase: bglX (G2583_2669).
* Acetaldehyde <=> Acetate. Acetaldehyde + NADP+ + H2O <=> Acetate + NADPH + H+ (R00711, EC 1.2.1.-). Catalysed by aldehyde dehydrogenase: aldB (G2583_4323).
* Malonyl-CoA <=> Dodecanoyl-[acyl-carrier protein]. Malonyl-CoA + Acetyl-CoA <=> Dodecanoyl-[acyl-carrier protein] (R11671). Catalysed by 3-oxoacyl-[acyl-carrier protein] reductase: fabG (G2583_1353), G2583_4194; enoyl-[acyl-carrier protein] reductase I: fabI (G2583_1630); [acyl-carrier-protein] S-malonyltransferase: G2583_1288, fabD.
* L-Aspartate <=> Oxaloacetate. L-Aspartate + 2-Oxoglutarate <=> Oxaloacetate + L-Glutamate (R00355, EC 2.6.1.1). Catalysed by aspartate aminotransferase: aspC.
* Oxaloacetate <=> Phosphoenolpyruvate. ATP + Oxaloacetate <=> ADP + Phosphoenolpyruvate + CO2 (R00341, EC 4.1.1.49). Catalysed by phosphoenolpyruvate carboxykinase (ATP): pck (G2583_4100).
* Phosphoenolpyruvate + Glycerone <=> Pyruvate + Glycerone phosphate (R01012, EC 2.7.1.121). Catalysed by phosphoenolpyruvate---glycerone phosphotransferase subunit DhaK: dhaK (G2583_1470).
* Pyruvate <=> Phosphoenolpyruvate. ATP + Pyruvate + H2O <=> AMP + Phosphoenolpyruvate + Orthophosphate (R00199, EC 2.7.9.2). Catalysed by pyruvate, water dikinase: pps (G2583_2099).
* Pyruvate <=> Phosphoenolpyruvate. ATP + Pyruvate <=> ADP + Phosphoenolpyruvate (R00200, EC 2.7.1.40). Catalysed by pyruvate kinase: pykF (G2583_2071), pykA (G2583_2306).
* Pyruvate <=> Acetyl-CoA. Pyruvate + CoA + NAD+ <=> Acetyl-CoA + CO2 + NADH + H+ (R00209, EC 1.2.1.104). Catalysed by pyruvate dehydrogenase E1 component: aceE (G2583_0118); dihydrolipoyl dehydrogenase: lpd; pyruvate dehydrogenase E2 component (dihydrolipoyllysine-residue acetyltransferase): aceF (G2583_0119).
* Pyruvate <=> Acetyl-CoA. 2 Reduced ferredoxin + Acetyl-CoA + CO2 + 2 H+ <=> 2 Oxidized ferredoxin + Pyruvate + CoA (R01196, EC 1.2.7.1). Catalysed by pyruvate-ferredoxin/flavodoxin oxidoreductase: ydbK (G2583_1754).
* 4-Coumarate <=> 4-Hydroxystyrene. 4-Coumarate <=> 4-Hydroxystyrene + CO2 (R02952, EC 4.1.1.102). Catalysed by flavin prenyltransferase: ubiX, padI.
* Sinapyl alcohol <=> Syringyl lignin (R03919, EC 1.11.1.21). Catalysed by catalase-peroxidase: katG (G2583_4754).
* L-Tyrosine <=> 3-(4-Hydroxyphenyl)pyruvate. L-Tyrosine + 2-Oxoglutarate <=> 3-(4-Hydroxyphenyl)pyruvate + L-Glutamate (R00734, EC 2.6.1.1, 2.6.1.57, 2.6.1.9). Catalysed by aspartate aminotransferase: aspC; histidinol-phosphate aminotransferase: hisC; aromatic-amino-acid transaminase: tyrB.
* Coniferyl alcohol <=> Guaiacyl lignin (R02596, EC 1.11.1.21). Catalysed by catalase-peroxidase: katG.
* 4-Coumaryl alcohol <=> p-Hydroxyphenyl lignin (R04007, EC 1.11.1.21). Catalysed by catalase-peroxidase: katG.
* Dimethylallyl diphosphate <=> tRNA containing 6-isopentenyladenosine. Dimethylallyl diphosphate + tRNA adenine <=> Diphosphate + tRNA containing 6-isopentenyladenosine (R01122, EC 2.5.1.75). Catalysed by tRNA dimethylallyltransferase: miaA (G2583_4998).
* Dimethylallyl diphosphate <=> 1-Hydroxy-2-methyl-2-butenyl 4-diphosphate. Dimethylallyl diphosphate + 2 Oxidized ferredoxin + H2O <=> 1-Hydroxy-2-methyl-2-butenyl 4-diphosphate + 2 Reduced ferredoxin + 2 H+ (R08210, EC 1.17.7.4). Catalysed by 4-hydroxy-3-methylbut-2-en-1-yl diphosphate reductase: ispH.
* Menaquinone <=> Menaquinol. Menaquinone + H+ + NADH <=> Menaquinol + NAD+ (R02964, EC 1.6.5.2). Catalysed by NAD(P)H dehydrogenase (quinone): wrbA (G2583_1238); NAD(P)H dehydrogenase (quinone): ytfG (G2583_5041).
* Isochorismate <=> (2S,3S)-2,3-Dihydro-2,3-dihydroxybenzoate. Isochorismate + H2O <=> (2S,3S)-2,3-Dihydro-2,3-dihydroxybenzoate + Pyruvate (R03037, EC 3.3.2.1). Catalysed by bifunctional isochorismate lyase / aryl carrier protein: entB (G2583_0758).
* (2S,3S)-2,3-Dihydro-2,3-dihydroxybenzoate <=> 2,3-Dihydroxybenzoate. (2S,3S)-2,3-Dihydro-2,3-dihydroxybenzoate + NAD+ <=> 2,3-Dihydroxybenzoate + NADH + H+ (R01505, EC 1.3.1.28). Catalysed by 2,3-dihydro-2,3-dihydroxybenzoate dehydrogenase: entA (G2583_0759).
* 2,3-Dihydroxybenzoate <=> Enterochelin. 6 ATP + 3 2,3-Dihydroxybenzoate + 3 L-Serine <=> Enterochelin + 6 AMP + 6 Diphosphate (R07644, EC 6.3.2.14). Catalysed by bifunctional isochorismate lyase / aryl carrier protein: entB; enterobactin synthetase component D / holo-[acyl-carrier protein] synthase: entD (G2583_0745); 2,3-dihydroxybenzoate---[aryl-carrier protein] ligase: entE (G2583_0757); L-serine---[L-seryl-carrier protein] ligase: entF (G2583_0749).
* Phylloquinol <=> Phylloquinone. Phylloquinone + NADH + H+ <=> Phylloquinol + NAD+ (R03816, EC 1.6.5.2). Catalysed by NAD(P)H dehydrogenase (quinone): wrbA; NAD(P)H dehydrogenase (quinone): ytfG.
* L-Valine <=> 3-Methyl-2-oxobutanoic acid. L-Valine + Pyruvate <=> 3-Methyl-2-oxobutanoic acid + L-Alanine (R01215, EC 2.6.1.66). Catalysed by valine--pyruvate aminotransferase: avtA (G2583_4314); alanine-synthesizing transaminase: yfbQ (G2583_2827).
* 2-Oxoglutarate <=> Succinyl-CoA. 2-Oxoglutarate + CoA + NAD+ <=> Succinyl-CoA + CO2 + NADH + H+ (R08549, EC 1.2.1.105). Catalysed by 2-oxoglutarate dehydrogenase E1 component: sucA (G2583_0881); dihydrolipoyl dehydrogenase: lpd; 2-oxoglutarate dehydrogenase E2 component (dihydrolipoamide succinyltransferase): sucB (G2583_0882).
* L-Glutamate <=> 2-Oxoglutarate. 2 L-Glutamate + NADP+ <=> L-Glutamine + 2-Oxoglutarate + NADPH + H+ (R00114, EC 1.4.1.13). Catalysed by glutamate synthase (NADPH) large chain: gltB (G2583_3938); glutamate synthase (NADPH) small chain: gltD (G2583_3939).
* L-Glutamate <=> L-Glutamyl 5-phosphate. ATP + L-Glutamate <=> ADP + L-Glutamyl 5-phosphate (R00239, EC 2.7.2.11). Catalysed by glutamate 5-kinase: proB (G2583_0278).
* L-Glutamate <=> N-Acetyl-L-glutamate. Acetyl-CoA + L-Glutamate <=> CoA + N-Acetyl-L-glutamate (R00259, EC 2.3.1.1). Catalysed by amino-acid N-acetyltransferase: argA (G2583_3472).
* N-Acetyl-L-glutamate <=> N-Acetyl-L-glutamate 5-phosphate. ATP + N-Acetyl-L-glutamate <=> ADP + N-Acetyl-L-glutamate 5-phosphate (R02649, EC 2.7.2.8). Catalysed by acetylglutamate kinase: argB (G2583_4771).
* Uroporphyrinogen I <=> Coproporphyrinogen I. Uroporphyrinogen I <=> Coproporphyrinogen I + 4 CO2 (R04972, EC 4.1.1.37). Catalysed by uroporphyrinogen decarboxylase: hemE.
* Heme <=> Heme O. Heme + H2O + trans,trans-Farnesyl diphosphate <=> Heme O + Diphosphate (R07411, EC 2.5.1.141). Catalysed by heme o synthase: cyoE (G2583_0540).
* 3-Phospho-D-glycerate <=> 3-Phospho-D-glyceroyl phosphate. ATP + 3-Phospho-D-glycerate <=> ADP + 3-Phospho-D-glyceroyl phosphate (R01512, EC 2.7.2.3). Catalysed by phosphoglycerate kinase: pgk (G2583_3580).
* 3-Phospho-D-glycerate <=> 3-Phosphonooxypyruvate. 3-Phospho-D-glycerate + NAD+ <=> 3-Phosphonooxypyruvate + NADH + H+ (R01513, EC 1.1.1.95). Catalysed by D-3-phosphoglycerate dehydrogenase / 2-oxoglutarate reductase: serA (G2583_3568).
* L-Serine <=> Pyruvate. L-Serine <=> Pyruvate + Ammonia (R00220, EC 4.3.1.17, 4.3.1.19). Catalysed by L-serine dehydratase: sdaA (G2583_2262), sdaB (G2583_3450), tdcG (G2583_3834); threonine dehydratase: tdcB (G2583_3839), ilvA (G2583_4566).
* L-Serine <=> O-Phospho-L-serine. O-Phospho-L-serine + H2O <=> L-Serine + Orthophosphate (R00582, EC 3.1.3.3). Catalysed by phosphoserine phosphatase: serB (G2583_5247).
* O-Phospho-L-serine <=> 3-Phosphonooxypyruvate. O-Phospho-L-serine + 2-Oxoglutarate <=> 3-Phosphonooxypyruvate + L-Glutamate (R04173, EC 2.6.1.52). Catalysed by phosphoserine aminotransferase: serC (G2583_1142).
* L-Cystathionine <=> L-Homocysteine. L-Cystathionine + H2O <=> L-Homocysteine + Ammonia + Pyruvate (R01286, EC 4.4.1.13). Catalysed by cysteine-S-conjugate beta-lyase: metC (G2583_3732); cysteine-S-conjugate beta-lyase: malY (G2583_2016).
* L-Homocysteine <=> L-Methionine. 5-Methyltetrahydrofolate + L-Homocysteine <=> Tetrahydrofolate + L-Methionine (R00946, EC 2.1.1.13). Catalysed by 5-methyltetrahydrofolate--homocysteine methyltransferase: metH (G2583_4836).
* 2-(2'-Methylthio)ethylmalic acid <=> 3-(2'-Methylthio)ethylmalic acid (R08620, EC 4.2.1.170). Catalysed by 3-isopropylmalate/(R)-2-methylmalate dehydratase large subunit: leuC.
* 2-Oxo-5-methylthiopentanoic acid <=> Homomethionine. 2-Oxo-5-methylthiopentanoic acid + L-Amino acid <=> Homomethionine + 2-Oxo acid (R08622, EC 2.6.1.-). Catalysed by branched-chain amino acid aminotransferase: ilvE.
* L-Homocysteine <=> L-Methionine. 5-Methyltetrahydropteroyltri-L-glutamate + L-Homocysteine <=> Tetrahydropteroyltri-L-glutamate + L-Methionine (R04405, EC 2.1.1.14). Catalysed by 5-methyltetrahydropteroyltriglutamate--homocysteine methyltransferase: metE (G2583_4629).
* D-Glycerate <=> 2-Phospho-D-glycerate. D-Glycerate + ATP <=> 2-Phospho-D-glycerate + ADP (R08572, EC 2.7.1.165). Catalysed by glycerate 2-kinase: glxK (G2583_0634), garK (G2583_3846).
* 2-Phospho-D-glycerate <=> Phosphoenolpyruvate. 2-Phospho-D-glycerate <=> Phosphoenolpyruvate + H2O (R00658, EC 4.2.1.11). Catalysed by enolase 1/2/3: eno (G2583_3431).
* 2-Phospho-D-glycerate <=> 3-Phospho-D-glycerate (R01518, EC 5.4.2.11, 5.4.2.12). Catalysed by 2,3-bisphosphoglycerate-dependent phosphoglycerate mutase: gpmA (G2583_0921); 2,3-bisphosphoglycerate-independent phosphoglycerate mutase: gpmM (G2583_4351); 2,3-bisphosphoglycerate-dependent phosphoglycerate mutase: ytjC (G2583_5254).
* Ammonia <=> Carbamoyl phosphate. ATP + Ammonia + HCO3- <=> ADP + Carbamoyl phosphate + H2O (R00150, EC 2.7.2.2). Catalysed by carbamate kinase: yahI (G2583_0428), ybcF (G2583_0641), yqeA (G2583_3528).
* Ammonia <=> L-Glutamine. L-Glutamine + H2O <=> L-Glutamate + Ammonia (R00256, EC 3.5.1.2, 6.3.5.5). Catalysed by glutaminase: ybaS (G2583_0598), yneH (G2583_1889); carbamoyl-phosphate synthase large subunit: carB; carbamoyl-phosphate synthase small subunit: carA.
* L-Proline <=> (S)-1-Pyrroline-5-carboxylate. L-Proline + NAD+ <=> (S)-1-Pyrroline-5-carboxylate + NADH + H+ (R01248, EC 1.5.1.2). Catalysed by pyrroline-5-carboxylate reductase: proC (G2583_0494).
* L-Proline <=> (S)-1-Pyrroline-5-carboxylate. L-Proline + NADP+ <=> (S)-1-Pyrroline-5-carboxylate + NADPH + H+ (R01251, EC 1.5.1.2). Catalysed by pyrroline-5-carboxylate reductase: proC.
* L-Proline <=> (S)-1-Pyrroline-5-carboxylate. L-Proline + Quinone <=> (S)-1-Pyrroline-5-carboxylate + Hydroquinone (R01253, EC 1.5.5.2). Catalysed by RHH-type transcriptional regulator, proline utilization regulon repressor / proline dehydrogenase / delta 1-pyrroline-5-carboxylate dehydrogenase: putA (G2583_1247).
* ATP + Glycerol <=> ADP + sn-Glycerol 3-phosphate (R00847, EC 2.7.1.30). Catalysed by glycerol kinase: glpK (G2583_4731).
* Links Glycerol and Glycerone. Glycerol + NAD+ <=> Glycerone + NADH + H+ (R01034, EC 1.1.1.6). Catalysed by glycerol dehydrogenase: gldA (G2583_4757).
* Phosphatidate <=> CDP-diacylglycerol. CDP-diacylglycerol + H2O <=> CMP + Phosphatidate (R01797, EC 3.6.1.26). Catalysed by CDP-diacylglycerol pyrophosphatase: cdh (G2583_4723).
* CDP-diacylglycerol <=> Phosphatidylserine. CDP-diacylglycerol + L-Serine <=> CMP + Phosphatidylserine (R01800, EC 2.7.8.8). Catalysed by CDP-diacylglycerol---serine O-phosphatidyltransferase: pssA (G2583_3168).
* Phosphatidylserine <=> Phosphatidylethanolamine. Phosphatidylserine <=> Phosphatidylethanolamine + CO2 (R02055, EC 4.1.1.65). Catalysed by phosphatidylserine decarboxylase: psd (G2583_4987).
* Phosphatidate <=> CDP-diacylglycerol. CTP + Phosphatidate <=> Diphosphate + CDP-diacylglycerol (R01799, EC 2.7.7.41). Catalysed by phosphatidate cytidylyltransferase: cdsA (G2583_0178), ynbB (G2583_1767).
* Phosphatidate <=> 1-Acyl-sn-glycerol 3-phosphate. Phosphatidate + CoA <=> 1-Acyl-sn-glycerol 3-phosphate + Acyl-CoA (R02241, EC 2.3.1.51). Catalysed by 1-acyl-sn-glycerol-3-phosphate acyltransferase: plsC (G2583_3741).
* 1,2-Diacyl-sn-glycerol <=> Phosphatidate. ATP + 1,2-Diacyl-sn-glycerol <=> ADP + Phosphatidate (R02240, EC 2.7.1.107). Catalysed by diacylglycerol kinase (ATP): dgkA (G2583_4867).
* Phosphatidylcholine <=> (9Z,12Z,15Z)-Octadecatrienoic acid. Phosphatidylcholine + H2O <=> 1-Acyl-sn-glycero-3-phosphocholine + (9Z,12Z,15Z)-Octadecatrienoic acid (R07859, EC 3.1.1.4). Catalysed by phospholipase A1/A2: pldA (G2583_4621).
* Phosphatidylcholine <=> (9Z,12Z,15Z)-Octadecatrienoic acid. Phosphatidylcholine + H2O <=> 2-Acyl-sn-glycero-3-phosphocholine + (9Z,12Z,15Z)-Octadecatrienoic acid (R07860, EC 3.1.1.32). Catalysed by phospholipase A1/A2: pldA.
* ADP <=> ATP. ATP + NDP <=> ADP + Nucleoside triphosphate (R00331, EC 2.7.4.6). Catalysed by nucleoside-diphosphate kinase: ndk (G2583_3043).
